# Cardiolipin Biosynthesis CL(18:2(9Z,12Z)/20:3(5Z,8Z,11Z)/20:4(8Z,11Z,14Z,17Z)/20:4(8Z,11Z,14Z,17Z)) (SMP0085394, PW086412)

Organism: Caenorhabditis elegans
Category: Metabolite Pathway / Metabolic

## Description
Cardiolipin (CL) is an important component of the inner mitochondrial membrane where it constitutes about 20% of the total lipid composition. It is essential for the optimal function of numerous enzymes that are involved in mitochondrial energy metabolism (Wikipedia). Cardiolipin biosynthesis occurs mainly in the mitochondria, but there also exists an alternative synthesis route for CDP-diacylglycerol that takes place in the endoplasmic reticulum. This second route may supplement this pathway. All membrane-localized enzymes are coloured dark green in the image. First, dihydroxyacetone phosphate (or glycerone phosphate) from glycolysis is used by the cytosolic enzyme glycerol-3-phosphate dehydrogenase [NAD(+)] to synthesize sn-glycerol 3-phosphate. Second, the mitochondrial outer membrane enzyme glycerol-3-phosphate acyltransferase esterifies an acyl-group to the sn-1 position of sn-glycerol 3-phosphate to form 1-acyl-sn-glycerol 3-phosphate (lysophosphatidic acid or LPA). Third, the enzyme 1-acyl-sn-glycerol-3-phosphate acyltransferase converts LPA into phosphatidic acid (PA or 1,2-diacyl-sn-glycerol 3-phosphate) by esterifying an acyl-group to the sn-2 position of the glycerol backbone. PA is then transferred to the inner mitochondrial membrane to continue cardiolipin synthesis. Fourth, magnesium-dependent phosphatidate cytidylyltransferase catalyzes the conversion of PA into CDP-diacylglycerol. Fifth, CDP-diacylglycerol--glycerol-3-phosphate 3-phosphatidyltransferase synthesizes phosphatidylglycerophosphate (PGP). Sixth, phosphatidylglycerophosphatase and protein-tyrosine phosphatase dephosphorylates PGP to form phosphatidylglycerol (PG). Last, cardiolipin synthase catalyzes the synthesis of cardiolipin by transferring a phosphatidyl group from a second CDP-diacylglycerol to PG.

## Steps
1. NADH + Dihydroxyacetone phosphate + Hydrogen Ion => NAD + Glycerol 3-phosphate; enzyme: Glycerol-3-phosphate dehydrogenase [NAD(+)], cytoplasmic (gpdh-2)
2. Linoleoyl-CoA + Glycerol 3-phosphate => Coenzyme A + LPA(18:2(9Z,12Z)/0:0); enzyme: Probable glycerol-3-phosphate acyltransferase, mitochondrial (acl-6)
3. LPA(18:2(9Z,12Z)/0:0) + Meadoyl-CoA => Coenzyme A + PA(18:2(9Z,12Z)/20:3(5Z,8Z,11Z)); enzyme: Putative 1-acyl-sn-glycerol-3-phosphate acyltransferase acl-1 (acl-1)
4. Transport: PA(18:2(9Z,12Z)/20:3(5Z,8Z,11Z)) [Mitochondrial Outer Membrane] => PA(18:2(9Z,12Z)/20:3(5Z,8Z,11Z)) [Mitochondrial Inner Membrane]
5. Cytidine triphosphate + PA(18:2(9Z,12Z)/20:3(5Z,8Z,11Z)) => CDP-DG(18:2(9Z,12Z)/20:3(5Z,8Z,11Z)) + Pyrophosphate; enzyme: Phosphatidate cytidylyltransferase (cdgs-1); EC 2.7.7.41
6. CDP-DG(18:2(9Z,12Z)/20:3(5Z,8Z,11Z)) + Glycerol 3-phosphate => Cytidine monophosphate + PGP(18:2(9Z,12Z)/20:3(5Z,8Z,11Z)); enzyme: CDP-diacylglycerol--glycerol-3-phosphate 3-phosphatidyltransferase (pgs-1); EC 2.7.8.5
7. Water + PGP(18:2(9Z,12Z)/20:3(5Z,8Z,11Z)) => PG(18:2(9Z,12Z)/20:3(5Z,8Z,11Z)) + Phosphate; enzyme: Uncharacterized protein (F13D11.3)
8. PG(18:2(9Z,12Z)/20:3(5Z,8Z,11Z)) + CDP-DG(20:4(8Z,11Z,14Z,17Z)/20:4(8Z,11Z,14Z,17Z)) => Cytidine monophosphate + CL(18:2(9Z,12Z)/20:3(5Z,8Z,11Z)/20:4(8Z,11Z,14Z,17Z)/20:4(8Z,11Z,14Z,17Z)); enzyme: Probable cardiolipin synthase (CMP-forming) (crls-1)

## Linked pathways
Glycolysis via Dihydroxyacetone phosphate

## Proteins
Probable glycerol-3-phosphate dehydrogenase 2 (gpdh-2, P34517); Probable cardiolipin synthase (CMP-forming) (crls-1, O01916); Uncharacterized protein (F13D11.3, Q19388); CDP-diacylglycerol--glycerol-3-phosphate 3-phosphatidyltransferase (pgs-1, Q9BL79); Phosphatidate cytidylyltransferase (cdgs-1, P53439); Putative 1-acyl-sn-glycerol-3-phosphate acyltransferase acl-1 (acl-1, Q93841); Probable glycerol-3-phosphate acyltransferase, mitochondrial (acl-6, Q22949)

## Metabolites
CDP-DG(18:2(9Z,12Z)/20:3(5Z,8Z,11Z)); CDP-DG(20:4(8Z,11Z,14Z,17Z)/20:4(8Z,11Z,14Z,17Z)); CL(18:2(9Z,12Z)/20:3(5Z,8Z,11Z)/20:4(8Z,11Z,14Z,17Z)/20:4(8Z,11Z,14Z,17Z)); Coenzyme A; Cytidine monophosphate; Cytidine triphosphate; Dihydroxyacetone phosphate; Glycerol 3-phosphate; Hydrogen Ion; LPA(18:2(9Z,12Z)/0:0); Linoleoyl-CoA; Meadoyl-CoA; NAD; NADH; PA(18:2(9Z,12Z)/20:3(5Z,8Z,11Z)); PG(18:2(9Z,12Z)/20:3(5Z,8Z,11Z)); PGP(18:2(9Z,12Z)/20:3(5Z,8Z,11Z)); Phosphate; Pyrophosphate; Water

## References
PMID 22409430, PMID 28978773, PMID 26121959, PMID 7906398, PMID 9851916, PMID 24449268